eciCG875_repaired (xueliang20/MPECMM): Methionine Metabolism
Organism: Corynebacterium glutamicum ATCC 13032
25 reactions.
The model file names no subsystems; reactions are grouped by the subsystem or pathway that their identifiers have in BiGG, VMH, KEGG or MetaCyc, so a group may be only a fragment of its pathway.

1. Homoserine O-succinyltransferase (HSST_No1), EC 2.3.1.46
   4.1e-05 prot_O68640 + Acetyl-CoA + L-Homoserine <=> Coenzyme A + O-Acetyl-L-homoserine  (cytosol)

2. O acetylhomoserine  thiol  lyase (AHSERL2_No1), EC 2.5.1.49
   1.4e-05 prot_Q79VD9 + O-Acetyl-L-homoserine + Hydrogen sulfide <=> Acetate + H+ + L-Homocysteine  (cytosol)

3. O acetylhomoserine  thiol  lyase (AHSERL2_No2), EC 2.5.1.49
   2e-06 prot_Q8NM00 + O-Acetyl-L-homoserine + Hydrogen sulfide <=> Acetate + H+ + L-Homocysteine  (cytosol)

4. O acetylhomoserine  thiol  lyase (AHSERL_No1), EC 2.5.1.49
   1e-06 prot_Q79VI4 + O-Acetyl-L-homoserine + Methanethiol <=> Acetate + H+ + L-Methionine  (cytosol)

5. L-methionine-S-oxide reductase (METSOXR1), EC 1.8.4.14, 1.8.4.13
   Reduced thioredoxin + L-Methionine Sulfoxide <=> L-Methionine + H2O + Oxidized thioredoxin  (cytosol)

6. Homocysteine S-methyltransferase (HCYSMT), EC 2.1.1.10
   S-Adenosyl-L-methionine + L-Homocysteine <=> S-Adenosyl-L-homocysteine + H+ + L-Methionine  (cytosol)

7. S-adenosylhomocysteine nucleosidase (AHCYSNS_No1), EC 3.2.2.9
   9.4e-05 prot_Q8NLY4 + S-Adenosyl-L-homocysteine + H2O <=> Adenine + S-Ribosyl-L-homocysteine  (cytosol)

8. Adenosylhomocysteinase (AHCi_No1), EC 3.3.1.1
   3.5e-05 prot_Q8NSC4 + S-Adenosyl-L-homocysteine + H2O <=> Adenosine + L-Homocysteine  (cytosol)

9. Cystathionine beta synthase (CYSTS), EC 4.2.1.22
   L-Homocysteine + L-Serine <=> L-Cystathionine + H2O  (cytosol)

10. Cystathionine g lyase (CYSTGL), EC 4.4.1.1
   L-Cystathionine + H2O <=> 2-Oxobutanoate + L-Cysteine + Ammonium  (cytosol)

11. O succinylhomoserine lyase  elimination   reversible (SHSL4r_No1), EC 2.5.1.48, 4.2.99.9, 4.3.1
   1.4e-05 prot_Q79VD9 + H2O + O-Succinyl-L-homoserine <=> 2-Oxobutanoate + H+ + Ammonium + Succinate  (cytosol)

12. O succinylhomoserine lyase  elimination   reversible (SHSL4r_No2), EC 2.5.1.48, 4.2.99.9, 4.3.1
   2e-06 prot_Q8NM00 + H2O + O-Succinyl-L-homoserine <=> 2-Oxobutanoate + H+ + Ammonium + Succinate  (cytosol)

13. O-succinylhomoserine lyase (L-cysteine) (SHSL1_No1), EC 2.5.1.48
   1.4e-05 prot_Q79VD9 + L-Cysteine + O-Succinyl-L-homoserine <=> H+ + Succinate + L-Cystathionine  (cytosol)

14. Cystathionine b-lyase (CYSTL_No1), EC 4.4.1.8
   9e-06 prot_Q8NN95 + H2O + L-Cystathionine <=> Pyruvate + L-Homocysteine + Ammonium  (cytosol)

15. Methionine synthase (METS_No1), EC 2.1.1.13
   3.4e-05 prot_Q8NQD1 + 5-Methyltetrahydrofolate + L-Homocysteine <=> H+ + L-Methionine + 5,6,7,8-Tetrahydrofolate  (cytosol)

16. Methionine oxidation (spontaneous) (METOX1s)
   Hydrogen peroxide + L-Methionine <=> H2O + L-Methionine Sulfoxide  (cytosol)

17. Methionine oxidation 2 (spontaneous) (METOX2s)
   Hydrogen peroxide + L-Methionine <=> H2O + metsox R L  (cytosol)

18. L-methionine-R-sulfoxide reductase (METSOXR2), EC 1.8.4.14
   metsox R L + Reduced thioredoxin <=> H2O + L-Methionine + Oxidized thioredoxin  (cytosol)

19. Methionine adenosyltransferase (METAT_No1), EC 2.5.1.6
   0.000218 prot_Q9K5E4 + ATP + H2O + L-Methionine <=> Diphosphate + Phosphate + S-Adenosyl-L-methionine  (cytosol)

20. Methionine synthase (METS_No2), EC 2.1.1.13
   0.000114 prot_Q8NRB3 + 5-Methyltetrahydrofolate + L-Homocysteine <=> H+ + L-Methionine + 5,6,7,8-Tetrahydrofolate  (cytosol)

21. Methionine synthase (METS_No3), EC 2.1.1.13
   1.4e-05 prot_Q8NNQ9 + 5-Methyltetrahydrofolate + L-Homocysteine <=> H+ + L-Methionine + 5,6,7,8-Tetrahydrofolate  (cytosol)

22. O-succinylhomoserine lyase (H2S) (SHSL2r_No1), EC 2.5.1.-, 2.5.1.48
   1.4e-05 prot_Q79VD9 + O-Succinyl-L-homoserine + Hydrogen sulfide <=> Succinate + L-Homocysteine + H+  (cytosol)

23. O-succinylhomoserine lyase (H2S) (SHSL2r_No2), EC 2.5.1.-, 2.5.1.48
   2e-06 prot_Q8NM00 + O-Succinyl-L-homoserine + Hydrogen sulfide <=> Succinate + L-Homocysteine + H+  (cytosol)

24. O-succinylhomoserine lyase (L-cysteine) (SHSL1_No2), EC 2.5.1.48
   2e-06 prot_Q8NM00 + L-Cysteine + O-Succinyl-L-homoserine <=> H+ + Succinate + L-Cystathionine  (cytosol)

25. Homoserine O-succinyltransferase (HSST_No2), EC 2.3.1.46
   3.1e-05 prot_Q8NS43 + Acetyl-CoA + L-Homoserine <=> Coenzyme A + O-Acetyl-L-homoserine  (cytosol)